gapseq_com (YunliEricHsieh/IMIC): Reactions with no subsystem (part 29 of 102)
Organism: an organism or community that the file does not name
28846 reactions and 7829 genes.

- MNXM1 + MNXM11 + MNXM728294 + MNXM741197 -> MNXM3 + MNXM741664 + MNXM90753 in the cytosol_4. MNXR146001_c4_r, encoded by HLX46_RS02050 and HLX46_RS02060.
- H2O + 2 MNXM3 + MNXM37 + MNXM60 -> 2 MNXM1 + MNXM9 + 2 MNXM40333 + MNXM741173 + MNXM138 in the cytosol_4. MNXR96485_c4, encoded by HLX46_RS04145.
- MNXM1 + MNXM735438 + MNXM738702 + MNXM733481 -> H2O + MNXM5 + MNXM727308 in the cytosol_4. MNXR148671_c4, encoded by HLX46_RS06660.
- MNXM5 + MNXM736064 -> 2 MNXM1 + MNXM738702 + MNXM848 in the cytosol_4. MNXR100699_c4, encoded by HLX46_RS00205 or HLX46_RS01905 or HLX46_RS03685 or HLX46_RS03775 or HLX46_RS11480 or HLX46_RS12755 or HLX46_RS13285.
- MNXM1 + MNXM1103747 + MNXM1106084 -> MNXM520 + MNXM740011 in the cytosol_4. MNXR192162_c4, encoded by HLX46_RS03185.
- MNXM520 + MNXM740011 -> MNXM1 + MNXM1103747 + MNXM1106084 in the cytosol_4. MNXR192162_c4_r, encoded by HLX46_RS11430.
- 2 MNXM1 + MNXM741173 + MNXM1422 + MNXM1103365 -> MNXM37 + MNXM1408 in the cytosol_4. MNXR188249_c4, encoded by HLX46_RS08985.
- MNXM37 + MNXM1408 -> 2 MNXM1 + MNXM741173 + MNXM1422 + MNXM1103365 in the cytosol_4. MNXR188249_c4_r, encoded by HLX46_RS11430.
- MNXM1102376 + MNXM1103365 -> MNXM1103936 + MNXM1104518 in the cytosol_4. MNXR190625_c4, encoded by HLX46_RS11430.
- MNXM1103936 + MNXM959 -> H2O + MNXM1102150 + MNXM732866 in the cytosol_4. MNXR188445_c4_r, encoded by HLX46_RS00205 or HLX46_RS01470 or HLX46_RS01905 or HLX46_RS03685 or HLX46_RS03735 or HLX46_RS03775 or HLX46_RS08810 or HLX46_RS13215 or HLX46_RS13285.
- MNXM1102150 + MNXM234 + MNXM1107623 -> MNXM1 + MNXM1105928 + MNXM1103936 + MNXM257 in the cytosol_4. MNXR191201_c4, encoded by HLX46_RS01300 or HLX46_RS04145.
- MNXM1 + MNXM1103936 + MNXM1094915 -> MNXM1102376 + MNXM1104522 in the cytosol_4. MNXR165700_c4_r, encoded by HLX46_RS00205 or HLX46_RS01470 or HLX46_RS01905 or HLX46_RS03685 or HLX46_RS03735 or HLX46_RS03775 or HLX46_RS08810 or HLX46_RS11480 or HLX46_RS12755 or HLX46_RS13215 or HLX46_RS13285.
- MNXM1 + MNXM1102376 -> H2O + MNXM511 in the cytosol_4. MNXR188454_c4_r, encoded by HLX46_RS00110.
- H2O + MNXM511 -> MNXM1 + MNXM1091982 in the cytosol_4. MNXR153595_c4, encoded by HLX46_RS11060.
- MNXM1 + MNXM1091982 -> H2O + MNXM511 in the cytosol_4. MNXR153595_c4_r, encoded by HLX46_RS01635 or HLX46_RS03340 or HLX46_RS11115.
- MNXM738702 + MNXM511 -> MNXM5 + MNXM1102150 in the cytosol_4. MNXR188456_c4_r, encoded by HLX46_RS03145.
- H2O + MNXM5 + MNXM1401 -> 2 MNXM1 + MNXM738702 + MNXM645 in the cytosol_4. MNXR94839_c4, encoded by HLX46_RS04480.
- MNXM1 + MNXM1397 -> MNXM1408 in the cytosol_4. MNXR103169_c4, encoded by HLX46_RS03340 or HLX46_RS11115.
- MNXM1408 -> MNXM1 + MNXM1397 in the cytosol_4. MNXR103169_c4_r, encoded by HLX46_RS03060 or HLX46_RS11570.
- MNXM1397 -> H2O + MNXM729422 in the cytosol_4. MNXR146119_c4_r, encoded by HLX46_RS09775.
- H2O + MNXM729422 -> MNXM1397 in the cytosol_4. MNXR146119_c4, encoded by HLX46_RS09210.
- H2O + 2 MNXM1 + MNXM1015 -> MNXM13 + MNXM729302 + MNXM9987 in the cytosol_4. MNXR132730_c4, encoded by HLX46_RS07710.
- MNXM3 + MNXM729302 + MNXM88512 -> MNXM1 + MNXM9 + MNXM40333 + MNXM88510 in the cytosol_4. MNXR100252_c4, encoded by HLX46_RS13310.
- MNXM1 + MNXM735438 + MNXM738702 + MNXM730484 -> H2O + MNXM5 + MNXM1103845 in the cytosol_4. MNXR145853_c4, encoded by HLX46_RS00205 or HLX46_RS01470 or HLX46_RS01905 or HLX46_RS03685 or HLX46_RS03735 or HLX46_RS03775 or HLX46_RS08810 or HLX46_RS11480 or HLX46_RS12755 or HLX46_RS13215 or HLX46_RS13285.
- MNXM8 + MNXM1103845 -> MNXM1 + MNXM10 + MNXM1174 in the cytosol_4. MNXR189056_c4, encoded by ((HLX46_RS00205 or HLX46_RS01235 or HLX46_RS01205 or HLX46_RS01470 or HLX46_RS01905 or HLX46_RS02135 or HLX46_RS03340 or HLX46_RS03370 or HLX46_RS03495 or HLX46_RS03685 or HLX46_RS03735 or HLX46_RS03775 or HLX46_RS04145 or HLX46_RS04150 or HLX46_RS04715 or HLX46_RS05200 or HLX46_RS05385 or HLX46_RS05620 or HLX46_RS05910 or HLX46_RS06110 or HLX46_RS08450 or HLX46_RS08810 or HLX46_RS08905 or HLX46_RS08920 or HLX46_RS11115 or HLX46_RS12495 or HLX46_RS12755 or HLX46_RS12930 or HLX46_RS13215 or HLX46_RS13285 or HLX46_RS14420) and HLX46_RS01115 and (HLX46_RS05350 or HLX46_RS13910) and HLX46_RS07660 and HLX46_RS09090 and HLX46_RS11385) or HLX46_RS08355.
- MNXM1 + MNXM10 + MNXM232 -> MNXM8 + MNXM191 in the cytosol_4. MNXR101872_c4, no gene assigned.
- MNXM8 + MNXM729800 -> MNXM1 + MNXM10 + MNXM736417 in the cytosol_4. MNXR95708_c4, no gene assigned.
- MNXM1 + MNXM10 + MNXM172 -> MNXM8 + MNXM728793 in the cytosol_4. MNXR145013_c4, encoded by HLX46_RS06235.
- MNXM3 + MNXM727276 + MNXM728793 -> MNXM1 + MNXM11 + MNXM728294 + MNXM2334 in the cytosol_4. MNXR112714_c4, encoded by HLX46_RS03950.
- 2 MNXM1 + MNXM11 + MNXM728294 + MNXM732984 -> MNXM3 + MNXM114 + MNXM90667 in the cytosol_4. MNXR146137_c4_r, encoded by HLX46_RS12575.
- H2O + MNXM3 + MNXM37 + MNXM1108206 -> 2 MNXM1 + MNXM741173 + MNXM11 + MNXM728294 + MNXM1107821 in the cytosol_4. MNXR153021_c4, encoded by HLX46_RS11115.
- 2 MNXM1 + MNXM11 + MNXM728294 + MNXM741353 -> MNXM3 + MNXM737787 + MNXM91028 in the cytosol_4. MNXR146418_c4_r, encoded by HLX46_RS06675.
- MNXM3 + MNXM729613 -> MNXM1 + MNXM40333 + MNXM1107898 in the cytosol_4. MNXR106668_c4, encoded by HLX46_RS12570.
- MNXM1107898 + MNXM739946 -> MNXM186 + MNXM258 in the cytosol_4. MNXR106812_c4, encoded by HLX46_RS12800.
- MNXM186 + MNXM258 -> MNXM1107898 + MNXM739946 in the cytosol_4. MNXR106812_c4_r, encoded by HLX46_RS01185 and HLX46_RS01190.
- MNXM1107898 -> MNXM1105858 in the cytosol_4. MNXR191975_c4_r, encoded by HLX46_RS04420.
- MNXM1105858 -> MNXM1105856 in the cytosol_4. MNXR191107_c4, encoded by ((HLX46_RS00205 or HLX46_RS01235 or HLX46_RS01205 or HLX46_RS01470 or HLX46_RS01905 or HLX46_RS02135 or HLX46_RS03340 or HLX46_RS03370 or HLX46_RS03495 or HLX46_RS03685 or HLX46_RS03735 or HLX46_RS03775 or HLX46_RS04145 or HLX46_RS04150 or HLX46_RS04715 or HLX46_RS05200 or HLX46_RS05385 or HLX46_RS05620 or HLX46_RS05910 or HLX46_RS06110 or HLX46_RS08450 or HLX46_RS08810 or HLX46_RS08905 or HLX46_RS08920 or HLX46_RS11115 or HLX46_RS12495 or HLX46_RS12755 or HLX46_RS12930 or HLX46_RS13215 or HLX46_RS13285 or HLX46_RS14420) and HLX46_RS01115 and (HLX46_RS05350 or HLX46_RS13910) and HLX46_RS07660 and HLX46_RS09090 and HLX46_RS11385) or HLX46_RS08355.
- MNXM1104702 + MNXM1105856 -> MNXM1102128 + MNXM448 in the cytosol_4. MNXR144775_c4, encoded by HLX46_RS00560.
- MNXM1102128 + MNXM728115 -> MNXM1104529 + MNXM732171 in the cytosol_4. MNXR146661_c4_r, encoded by HLX46_RS08190.
- MNXM1104529 + MNXM732171 -> MNXM1102128 + MNXM728115 in the cytosol_4. MNXR146661_c4, encoded by HLX46_RS00205 or HLX46_RS01470 or HLX46_RS01905 or HLX46_RS03685 or HLX46_RS03735 or HLX46_RS03775 or HLX46_RS08810 or HLX46_RS11480 or HLX46_RS12755 or HLX46_RS13215 or HLX46_RS13285.
- MNXM1102128 + MNXM1136 -> MNXM1 + MNXM733032 + MNXM728269 in the cytosol_4. MNXR135618_c4_r, encoded by HLX46_RS01235 or HLX46_RS01175 or HLX46_RS11440.
- MNXM1 + MNXM735438 + MNXM738702 + MNXM730486 -> H2O + MNXM5 + MNXM1104088 in the cytosol_4. MNXR145851_c4, encoded by ((HLX46_RS00205 or HLX46_RS01235 or HLX46_RS01205 or HLX46_RS01470 or HLX46_RS01905 or HLX46_RS02135 or HLX46_RS03340 or HLX46_RS03370 or HLX46_RS03495 or HLX46_RS03685 or HLX46_RS03735 or HLX46_RS03775 or HLX46_RS04145 or HLX46_RS04150 or HLX46_RS04715 or HLX46_RS05200 or HLX46_RS05385 or HLX46_RS05620 or HLX46_RS05910 or HLX46_RS06110 or HLX46_RS08450 or HLX46_RS08810 or HLX46_RS08905 or HLX46_RS08920 or HLX46_RS11115 or HLX46_RS12495 or HLX46_RS12755 or HLX46_RS12930 or HLX46_RS13215 or HLX46_RS13285 or HLX46_RS14420) and HLX46_RS01115 and (HLX46_RS05350 or HLX46_RS13910) and HLX46_RS07660 and HLX46_RS09090 and HLX46_RS11385) or HLX46_RS08355.
- MNXM5 + MNXM732651 -> MNXM1 + MNXM738702 + MNXM729361 in the cytosol_4. MNXR108148_c4, encoded by HLX46_RS01880 or HLX46_RS08680 or HLX46_RS14310.
- 4 MNXM1 + MNXM726770 -> 4 MNXM13 + MNXM1322 in the cytosol_4. MNXR146717_c4, encoded by HLX46_RS00470.
- MNXM1 + MNXM2588 -> MNXM13 + MNXM2328 in the cytosol_4. MNXR109366_c4, encoded by HLX46_RS02330.
- MNXM1 + MNXM2186 -> MNXM13 + MNXM6408 + MNXM735978 in the cytosol_4. MNXR109538_c4, encoded by HLX46_RS03180.
- MNXM735978 + MNXM732937 -> MNXM5442 in the cytosol_4. MNXR149210_c4, encoded by HLX46_RS03180.
- MNXM5442 -> MNXM735978 + MNXM732937 in the cytosol_4. MNXR149210_c4_r, encoded by HLX46_RS03495.
- MNXM735978 + MNXM732937 -> MNXM2464 in the cytosol_4. MNXR149212_c4_r, encoded by HLX46_RS03060 or HLX46_RS11570.
- MNXM2464 -> MNXM735978 + MNXM732937 in the cytosol_4. MNXR149212_c4, encoded by HLX46_RS05250.
- MNXM1 + MNXM729383 + MNXM735978 + MNXM5434 -> 2 MNXM490899 + MNXM1622 in the cytosol_4. MNXR109550_c4_r, encoded by HLX46_RS03960.
- 2 MNXM490899 + MNXM1622 -> MNXM1 + MNXM729383 + MNXM735978 + MNXM5434 in the cytosol_4. MNXR109550_c4, encoded by HLX46_RS12645.
- MNXM1 + MNXM1104266 + MNXM728199 -> MNXM26 + MNXM1104673 in the cytosol_4. MNXR109645_c4, encoded by HLX46_RS12495.
- H2O + MNXM1104673 -> MNXM1103908 in the cytosol_4. MNXR188239_c4_r, encoded by HLX46_RS08260.
- MNXM1103908 -> H2O + MNXM1104673 in the cytosol_4. MNXR188239_c4, encoded by HLX46_RS02195 or HLX46_RS11435.
- MNXM26 + MNXM1104673 -> MNXM1 + MNXM1104266 + MNXM728199 in the cytosol_4. MNXR109645_c4_r, encoded by HLX46_RS07210.
- MNXM1104266 + MNXM1103616 -> MNXM727276 + MNXM1093448 in the cytosol_4. MNXR190498_c4, encoded by ((HLX46_RS00205 or HLX46_RS01235 or HLX46_RS01205 or HLX46_RS01470 or HLX46_RS01905 or HLX46_RS02135 or HLX46_RS03340 or HLX46_RS03370 or HLX46_RS03495 or HLX46_RS03685 or HLX46_RS03735 or HLX46_RS03775 or HLX46_RS04145 or HLX46_RS04150 or HLX46_RS04715 or HLX46_RS05200 or HLX46_RS05385 or HLX46_RS05620 or HLX46_RS05910 or HLX46_RS06110 or HLX46_RS08450 or HLX46_RS08810 or HLX46_RS08905 or HLX46_RS08920 or HLX46_RS11115 or HLX46_RS12495 or HLX46_RS12755 or HLX46_RS12930 or HLX46_RS13215 or HLX46_RS13285 or HLX46_RS14420) and HLX46_RS01115 and (HLX46_RS05350 or HLX46_RS13910) and HLX46_RS07660 and HLX46_RS09090 and HLX46_RS11385) or HLX46_RS08355.
- MNXM1 + MNXM738702 + MNXM1093448 -> MNXM5 + MNXM4930 in the cytosol_4. MNXR188806_c4, encoded by HLX46_RS11835.
- MNXM5 + MNXM4930 -> MNXM1 + MNXM738702 + MNXM1093448 in the cytosol_4. MNXR188806_c4_r, encoded by HLX46_RS03340 or HLX46_RS11115.
- MNXM727276 + MNXM1093448 -> MNXM1104266 + MNXM1103616 in the cytosol_4. MNXR190498_c4_r, encoded by HLX46_RS03340.
- MNXM26 + MNXM1103616 -> MNXM1104266 + MNXM1653 in the cytosol_4. MNXR188245_c4_r, encoded by HLX46_RS10075 or HLX46_RS11340 or HLX46_RS13585.
- MNXM1104266 + MNXM1104944 -> MNXM1 + MNXM727276 + MNXM729920 in the cytosol_4. MNXR153672_c4, encoded by HLX46_RS03625.
- MNXM1 + MNXM738702 + MNXM730468 -> MNXM5 + MNXM810 in the cytosol_4. MNXR96690_c4, encoded by HLX46_RS06515.
- MNXM9 + MNXM5 + MNXM1062 -> MNXM1 + MNXM738702 + MNXM1384 in the cytosol_4. MNXR95530_c4, encoded by HLX46_RS07660.
- MNXM40333 + MNXM1384 -> MNXM3 + MNXM730 in the cytosol_4. MNXR95256_c4_r, no gene assigned.
- MNXM3 + MNXM60 + MNXM117 -> MNXM1 + MNXM9 + MNXM40333 + MNXM1122 in the cytosol_4. MNXR105149_c4, encoded by HLX46_RS00005.
- MNXM1 + MNXM738702 + MNXM3506 -> MNXM5 + MNXM735225 in the cytosol_4. MNXR110357_c4, encoded by HLX46_RS03060 or HLX46_RS11570.
- MNXM5 + MNXM169484 -> MNXM1 + MNXM738702 + MNXM732894 in the cytosol_4. MNXR148251_c4, encoded by HLX46_RS01235 or HLX46_RS01175 or HLX46_RS11440.
- MNXM1 + MNXM738702 + MNXM4498 -> MNXM5 + MNXM739671 in the cytosol_4. MNXR141366_c4, encoded by HLX46_RS03060 or HLX46_RS11570.
- MNXM5 + MNXM2494 -> MNXM1 + MNXM738702 + MNXM738369 in the cytosol_4. MNXR105284_c4, encoded by HLX46_RS01905 or HLX46_RS03685 or HLX46_RS03775 or HLX46_RS13285.
- MNXM1 + MNXM20 + MNXM799 -> MNXM13 + MNXM23 + MNXM727528 in the cytosol_4. MNXR151576_c4, no gene assigned.
- H2O + MNXM23 + MNXM232 -> MNXM13 + MNXM26 + MNXM191 in the cytosol_4. MNXR103067_c4, encoded by HLX46_RS04935.
- MNXM26 + MNXM729261 -> MNXM1 + MNXM1104266 + MNXM739621 in the cytosol_4. MNXR146921_c4, encoded by HLX46_RS04000.
- MNXM1104266 + MNXM10883 -> MNXM1106093 + MNXM304 in the cytosol_4. MNXR134854_c4, encoded by (HLX46_RS01000 or HLX46_RS01005 or HLX46_RS01010 or HLX46_RS01045 or HLX46_RS08715 or HLX46_RS11560) and (HLX46_RS01045 or HLX46_RS01920).
- MNXM1104266 + MNXM740696 -> MNXM727276 + MNXM727677 in the cytosol_4. MNXR152849_c4, encoded by HLX46_RS04705 or HLX46_RS13800.
- MNXM3 + MNXM727276 + MNXM458 -> MNXM1 + MNXM11 + MNXM728294 + MNXM1104300 in the cytosol_4. MNXR147173_c4, encoded by HLX46_RS06140.
- 4 MNXM1 + MNXM3 + MNXM60 + MNXM1104300 -> MNXM9 + MNXM40333 + MNXM1104259 in the cytosol_4. MNXR150454_c4, encoded by HLX46_RS07380.
- MNXM40333 + MNXM1103428 -> MNXM3 + MNXM1104559 in the cytosol_4. MNXR189751_c4_r, encoded by HLX46_RS00270 or HLX46_RS00670 or HLX46_RS04815 or HLX46_RS06435 or HLX46_RS12550.
- MNXM3 + MNXM741173 + MNXM738068 -> MNXM1 + MNXM9 + MNXM40333 + MNXM735669 in the cytosol_4. MNXR100074_c4, encoded by HLX46_RS09195.
- MNXM1 + MNXM738702 + MNXM606 -> H2O + MNXM5 + MNXM132 in the cytosol_4. MNXR97525_c4, encoded by HLX46_RS09775.
- MNXM132 -> MNXM83 in the cytosol_4. MNXR100796_c4_r, encoded by HLX46_RS12930.
- 7 MNXM83 + MNXM1102546 -> 7 MNXM1 + 7 MNXM11 + MNXM1137674 in the cytosol_4. MNXR195401_c4, encoded by HLX46_RS08190.
- H2O + MNXM1137674 -> 2 MNXM1 + MNXM9 + MNXM733032 in the cytosol_4. MNXR195399_c4, encoded by HLX46_RS03960.
- MNXM1 + MNXM726805 -> H2O + MNXM1091615 in the cytosol_4. MNXR110946_c4, encoded by HLX46_RS10140 or HLX46_RS10880.
- H2O + MNXM1091615 -> MNXM1 + MNXM727276 + MNXM552 in the cytosol_4. MNXR159798_c4, encoded by ((HLX46_RS01600 or HLX46_RS01640 or HLX46_RS04070 or HLX46_RS05570 or HLX46_RS05730 or HLX46_RS06410 or HLX46_RS08140 or HLX46_RS10880) and (HLX46_RS07670 or HLX46_RS12885 or HLX46_RS12975)) or HLX46_RS05740 or HLX46_RS06780 or HLX46_RS09425 or HLX46_RS11990 or HLX46_RS14040.
- MNXM1 + MNXM735438 + MNXM738702 + MNXM3358 -> H2O + MNXM5 + MNXM1108193 in the cytosol_4. MNXR192215_c4, encoded by HLX46_RS10880.
- H2O + MNXM5 + MNXM1108193 -> MNXM1 + MNXM735438 + MNXM738702 + MNXM3358 in the cytosol_4. MNXR192215_c4_r, encoded by HLX46_RS05135.
- MNXM1 + MNXM731940 + MNXM727677 -> MNXM13 + MNXM727386 + MNXM740696 in the cytosol_4. MNXR145327_c4, encoded by HLX46_RS04705 or HLX46_RS13800.
- MNXM1 + MNXM738702 + MNXM727386 -> MNXM5 + MNXM728726 in the cytosol_4. MNXR152672_c4_r, encoded by HLX46_RS06960.
- MNXM5 + MNXM734 -> MNXM1 + MNXM738702 + MNXM1638 in the cytosol_4. MNXR100904_c4, encoded by HLX46_RS12800.
- MNXM1 + MNXM738702 + MNXM1638 -> MNXM5 + MNXM734 in the cytosol_4. MNXR100904_c4_r, encoded by HLX46_RS08985.
- 2 H2O + MNXM5 + MNXM848 -> MNXM1 + MNXM738702 + MNXM733010 in the cytosol_4. MNXR105368_c4, encoded by HLX46_RS08410.
- MNXM1 + MNXM738702 + MNXM728724 -> MNXM5 + MNXM728548 in the cytosol_4. MNXR149087_c4, encoded by HLX46_RS10075 or HLX46_RS12845.
- MNXM5 + MNXM2673 -> MNXM1 + MNXM738702 + MNXM3794 in the cytosol_4. MNXR109042_c4, encoded by HLX46_RS01235 or HLX46_RS01175 or HLX46_RS11440.
- MNXM1 + MNXM738702 + MNXM728591 -> MNXM5 + MNXM728540 in the cytosol_4. MNXR149069_c4, encoded by HLX46_RS08990 or HLX46_RS10075 or HLX46_RS10460 or HLX46_RS12845.
- H2O + MNXM5 + MNXM1633 -> 2 MNXM1 + MNXM738702 + MNXM3473 in the cytosol_4. MNXR94841_c4, encoded by HLX46_RS01635 or HLX46_RS03340 or HLX46_RS11115.
- MNXM1 + MNXM738702 + MNXM728706 -> MNXM5 + MNXM728734 in the cytosol_4. MNXR148728_c4, encoded by HLX46_RS06960 or HLX46_RS07560 or HLX46_RS09520.
- H2O + MNXM5 + MNXM4183 -> 2 MNXM1 + MNXM738702 + MNXM3287 in the cytosol_4. MNXR105380_c4, encoded by HLX46_RS03340.
- MNXM1 + MNXM738702 + MNXM728711 -> MNXM5 + MNXM728536 in the cytosol_4. MNXR149094_c4, encoded by HLX46_RS06960.
- H2O + MNXM5 + MNXM730543 -> 2 MNXM1 + MNXM738702 + MNXM730643 in the cytosol_4. MNXR94929_c4, encoded by HLX46_RS03165.
- MNXM1 + MNXM738702 + MNXM728708 -> MNXM5 + MNXM726235 in the cytosol_4. MNXR148949_c4, encoded by HLX46_RS10075.
- H2O + MNXM5 + MNXM831 -> 2 MNXM1 + MNXM738702 + MNXM2800 in the cytosol_4. MNXR109317_c4, encoded by HLX46_RS01235.
- MNXM1 + MNXM738702 + MNXM733433 -> MNXM5 + MNXM728618 in the cytosol_4. MNXR149077_c4, encoded by HLX46_RS03040.
- H2O + MNXM5 + MNXM4077 -> 2 MNXM1 + MNXM738702 + MNXM3331 in the cytosol_4. MNXR109459_c4, encoded by HLX46_RS07130.
- MNXM1 + MNXM738702 + MNXM728716 -> MNXM5 + MNXM728621 in the cytosol_4. MNXR149059_c4, encoded by HLX46_RS04645 or HLX46_RS12335.
- H2O + MNXM5 + MNXM6361 -> 2 MNXM1 + MNXM738702 + MNXM6362 in the cytosol_4. MNXR109745_c4, encoded by HLX46_RS11430.
- 8 MNXM1 + MNXM107 + 6 MNXM169 -> 2 H2O + MNXM729302 + 6 MNXM178 in the cytosol_4. MNXR101983_c4, no gene assigned.
- MNXM3 + MNXM729302 + MNXM739669 -> MNXM1 + MNXM9 + MNXM40333 + MNXM88508 in the cytosol_4. MNXR152179_c4, encoded by HLX46_RS13310.
- 6 MNXM1 + MNXM726339 + 6 MNXM169 -> 3 H2O + MNXM124865 + 6 MNXM178 in the cytosol_4. MNXR135077_c4, encoded by HLX46_RS02050 and HLX46_RS02060.
- MNXM124865 + MNXM820 -> MNXM25 + MNXM123 in the cytosol_4. MNXR104382_c4, encoded by HLX46_RS11430.
- H2O + MNXM123 -> MNXM1 + MNXM729302 + MNXM159 + MNXM124865 in the cytosol_4. MNXR106902_c4, encoded by HLX46_RS02300.
- MNXM1 + MNXM124865 + MNXM1105116 -> MNXM727657 + MNXM738067 in the cytosol_4. MNXR147878_c4_r, encoded by HLX46_RS10400.
- MNXM727657 + MNXM1094289 -> MNXM1 + MNXM726339 + MNXM1094288 in the cytosol_4. MNXR151670_c4, encoded by HLX46_RS08535.
- MNXM1 + MNXM5 + 2 MNXM169 -> MNXM738702 + 2 MNXM178 in the cytosol_4. MNXR99642_c4, encoded by HLX46_RS03290 and HLX46_RS04515.
- MNXM738702 + MNXM4027 -> MNXM9 + MNXM5 + MNXM1453 in the cytosol_4. MNXR134428_c4, encoded by HLX46_RS12930.
- MNXM1453 -> MNXM405 in the cytosol_4. MNXR99850_c4_r, encoded by HLX46_RS11060.
- 2 MNXM405 -> 2 H2O + MNXM1 + MNXM554 in the cytosol_4. MNXR103095_c4, encoded by HLX46_RS00390 or HLX46_RS00405.
- MNXM1 + MNXM738702 + MNXM162559 -> MNXM5 + MNXM729096 in the cytosol_4. MNXR147292_c4, encoded by HLX46_RS03370 or HLX46_RS14420.
- H2O + MNXM5 + MNXM4040 -> 2 MNXM1 + MNXM738702 + MNXM4661 in the cytosol_4. MNXR109746_c4, encoded by HLX46_RS11430.
- MNXM1 + MNXM8 + 2 MNXM739110 -> MNXM10 + 2 MNXM739058 in the cytosol_4. MNXR146313_c4, encoded by HLX46_RS00550.
- MNXM10 + MNXM1102072 + MNXM1105983 -> MNXM1 + MNXM9 + MNXM8 + MNXM729302 + MNXM738804 + MNXM39 + MNXM1103313 + MNXM1105099 in the cytosol_4. MNXR120673_c4, encoded by HLX46_RS01865 or HLX46_RS01870 or HLX46_RS11950.
- MNXM1108016 + MNXM1105099 -> MNXM1 + MNXM274 + MNXM7577 in the cytosol_4. MNXR191146_c4, encoded by HLX46_RS11690.
- H2O + MNXM1 + MNXM115 -> MNXM1107828 + MNXM218 in the cytosol_4. MNXR191235_c4, encoded by HLX46_RS01635 or HLX46_RS03340 or HLX46_RS11115.
- MNXM90 + MNXM1107828 -> H2O + MNXM1107699 in the cytosol_4. MNXR145916_c4_r, encoded by HLX46_RS01815.
- H2O + MNXM1107699 -> MNXM90 + MNXM1107828 in the cytosol_4. MNXR145916_c4, encoded by HLX46_RS03370 or HLX46_RS14420.
- MNXM735438 + 2 MNXM90 -> 2 H2O + 2 MNXM457 in the cytosol_4. MNXR132746_c4, encoded by HLX46_RS06190 or HLX46_RS14445.
- H2O + MNXM8 + MNXM457 -> 2 MNXM1 + MNXM10 + MNXM289 in the cytosol_4. MNXR96237_c4, encoded by HLX46_RS00550.
- MNXM1 + MNXM37 + MNXM10 + MNXM20 -> 2 MNXM741173 + MNXM8 in the cytosol_4. MNXR100289_c4_r, encoded by HLX46_RS05405 and HLX46_RS05465 and HLX46_RS05470.
- MNXM741173 -> MNXM331 in the cytosol_4. MNXR100288_c4, encoded by HLX46_RS00075.
- MNXM3 + MNXM331 + MNXM732162 -> MNXM1 + MNXM9 + MNXM40333 + MNXM741612 in the cytosol_4. MNXR146663_c4, encoded by HLX46_RS08800.
- H2O + MNXM1 + MNXM726964 -> MNXM23 + MNXM729302 + MNXM96537 in the cytosol_4. MNXR147928_c4, encoded by HLX46_RS08825.
- MNXM741173 + MNXM23 -> MNXM20 + MNXM1105732 in the cytosol_4. MNXR95698_c4_r, encoded by HLX46_RS12950 and HLX46_RS12955.
- MNXM1105732 -> MNXM1105731 in the cytosol_4. MNXR95693_c4, encoded by HLX46_RS06375.
- MNXM3 + 2 MNXM1105731 -> MNXM1 + MNXM9 + MNXM1104679 + MNXM40333 in the cytosol_4. MNXR190644_c4, encoded by HLX46_RS00565 or HLX46_RS12550.
- MNXM1104679 + MNXM3 + MNXM739165 -> MNXM1 + MNXM9 + MNXM40333 + MNXM740296 in the cytosol_4. MNXR151761_c4, encoded by HLX46_RS11430.
- MNXM1 + MNXM29 + MNXM741253 -> MNXM13 + MNXM740461 in the cytosol_4. MNXR144963_c4, encoded by HLX46_RS06890 or HLX46_RS13400.
- H2O + MNXM1 + MNXM726955 -> MNXM23 + MNXM729302 + MNXM161585 in the cytosol_4. MNXR148215_c4, encoded by HLX46_RS09400.
- MNXM25 + MNXM23 -> MNXM1104204 in the cytosol_4. MNXR145548_c4_r, encoded by HLX46_RS10400.
- MNXM1104204 -> MNXM25 + MNXM23 in the cytosol_4. MNXR145548_c4, encoded by HLX46_RS00585.
- MNXM1 + MNXM10 + MNXM23 -> MNXM8 + MNXM731835 in the cytosol_4. MNXR101040_c4_r, encoded by HLX46_RS11960.
- MNXM8 + MNXM731835 -> MNXM1 + MNXM10 + MNXM23 in the cytosol_4. MNXR101040_c4, encoded by HLX46_RS01880 or HLX46_RS08680 or HLX46_RS14310.
- MNXM1 + MNXM10 + MNXM729302 + MNXM20 -> H2O + MNXM741173 + MNXM8 in the cytosol_4. MNXR144972_c4_r, encoded by HLX46_RS00270 or HLX46_RS00670 or HLX46_RS04815 or HLX46_RS06435 or HLX46_RS12550.
- MNXM3 + MNXM741173 + MNXM255 -> MNXM1 + MNXM9 + MNXM40333 + MNXM3307 in the cytosol_4. MNXR107069_c4, encoded by HLX46_RS04010 or HLX46_RS08115.
- MNXM1 + MNXM738702 + MNXM731037 -> MNXM5 + MNXM1453 + MNXM90886 in the cytosol_4. MNXR145079_c4, encoded by HLX46_RS12440.
- MNXM5 + MNXM730435 -> MNXM1 + MNXM738702 + MNXM622 in the cytosol_4. MNXR153413_c4, encoded by HLX46_RS03180 or HLX46_RS06015 or HLX46_RS10975.
- MNXM1 + MNXM8 + 2 MNXM169 -> MNXM10 + 2 MNXM178 in the cytosol_4. MNXR135443_c4, encoded by HLX46_RS00520.
- 3 MNXM1 + 2 MNXM10 + MNXM1104890 -> H2O + 2 MNXM8 + MNXM1104702 in the cytosol_4. MNXR152122_c4_r, encoded by HLX46_RS02420.
- MNXM1104702 -> MNXM1104754 in the cytosol_4. MNXR152254_c4, encoded by HLX46_RS04725 or HLX46_RS09195.
- MNXM1104754 -> MNXM1104702 in the cytosol_4. MNXR152254_c4_r, encoded by HLX46_RS06375.
- MNXM1104702 + MNXM1105911 -> MNXM1102128 + MNXM728861 in the cytosol_4. MNXR152267_c4, encoded by HLX46_RS08215.
- MNXM1102128 + MNXM448 -> MNXM1104702 + MNXM1105856 in the cytosol_4. MNXR144775_c4_r, encoded by HLX46_RS04150.
- MNXM726339 + MNXM1104702 -> H2O + MNXM3379 in the cytosol_4. MNXR190084_c4, encoded by HLX46_RS11060.
- MNXM1104702 + MNXM1105855 -> MNXM1102128 + MNXM448 in the cytosol_4. MNXR152260_c4, encoded by HLX46_RS03340.
- MNXM1102128 + MNXM448 -> MNXM1104702 + MNXM1105855 in the cytosol_4. MNXR152260_c4_r, encoded by HLX46_RS01360.
- MNXM5 + MNXM1105855 -> MNXM1 + MNXM738702 + MNXM1104491 in the cytosol_4. MNXR192435_c4, encoded by HLX46_RS01860.
- MNXM1 + MNXM738702 + MNXM1104491 -> MNXM5 + MNXM1105855 in the cytosol_4. MNXR192435_c4_r, encoded by HLX46_RS03370 or HLX46_RS14420.
- H2O + MNXM1105855 -> MNXM9 + MNXM1105027 in the cytosol_4. MNXR192089_c4, encoded by HLX46_RS01235 or HLX46_RS01175.
- MNXM3 + MNXM1105027 -> MNXM1 + MNXM40333 + MNXM1105855 in the cytosol_4. MNXR191954_c4, encoded by HLX46_RS03340.
- MNXM1105855 -> MNXM1107898 in the cytosol_4. MNXR145972_c4, encoded by HLX46_RS00270 or HLX46_RS00670 or HLX46_RS04815 or HLX46_RS06435 or HLX46_RS12550 or HLX46_RS08790.
- MNXM1107898 -> MNXM1105857 in the cytosol_4. MNXR191977_c4_r, encoded by HLX46_RS00600.
- MNXM1105857 -> MNXM1107898 in the cytosol_4. MNXR191977_c4, encoded by HLX46_RS09720 or HLX46_RS12035.
- MNXM1107898 + MNXM258 -> MNXM739946 + MNXM733314 in the cytosol_4. MNXR112107_c4_r, encoded by HLX46_RS03605.
- MNXM739946 + MNXM733314 -> MNXM1104056 + MNXM186 in the cytosol_4. MNXR152015_c4, encoded by HLX46_RS03100 or HLX46_RS11945.
- MNXM1104056 + MNXM5511 -> MNXM733314 + MNXM5412 in the cytosol_4. MNXR143581_c4, encoded by HLX46_RS11430.
- MNXM733314 + MNXM5412 -> MNXM1104056 + MNXM5511 in the cytosol_4. MNXR143581_c4_r, encoded by HLX46_RS11900.
- MNXM1104056 -> MNXM1103205 in the cytosol_4. MNXR189820_c4_r, encoded by HLX46_RS00560.
- MNXM1104056 + MNXM186 -> MNXM739946 + MNXM733314 in the cytosol_4. MNXR152015_c4_r, encoded by HLX46_RS08195.
- MNXM739946 + MNXM733314 -> MNXM1107898 + MNXM258 in the cytosol_4. MNXR112107_c4, encoded by HLX46_RS00125.
- MNXM1107898 -> MNXM1105856 in the cytosol_4. MNXR191976_c4_r, encoded by HLX46_RS01235.
- MNXM1105856 -> MNXM1137716 in the cytosol_4. MNXR195413_c4, encoded by HLX46_RS08800.
- MNXM1137716 -> MNXM1105858 in the cytosol_4. MNXR195410_c4_r, encoded by HLX46_RS05135.
- MNXM1105858 -> MNXM1137716 in the cytosol_4. MNXR195410_c4, encoded by HLX46_RS10880.
- MNXM1137716 -> MNXM1105855 in the cytosol_4. MNXR101576_c4_r, encoded by HLX46_RS07475.
- MNXM1105855 -> MNXM1137716 in the cytosol_4. MNXR101576_c4, encoded by HLX46_RS12575.
- MNXM1137716 -> MNXM1105856 in the cytosol_4. MNXR195413_c4_r, encoded by HLX46_RS01890 or HLX46_RS03370 or HLX46_RS04715.
- H2O + MNXM1105856 -> MNXM9 + MNXM1105026 in the cytosol_4. MNXR173089_c4, no gene assigned.
- MNXM3 + MNXM1105026 -> MNXM1 + MNXM40333 + MNXM1105856 in the cytosol_4. MNXR107081_c4, encoded by HLX46_RS01130.
- MNXM1105856 -> MNXM1105858 in the cytosol_4. MNXR191107_c4_r, encoded by HLX46_RS10890.
- H2O + MNXM1105858 -> MNXM9 + MNXM1105941 in the cytosol_4. MNXR180438_c4, encoded by HLX46_RS01890 or HLX46_RS03370 or HLX46_RS04715.
- MNXM8 + MNXM1105941 -> MNXM1 + MNXM10 + MNXM1102164 in the cytosol_4. MNXR189677_c4, encoded by HLX46_RS00945.
- MNXM1 + MNXM10 + MNXM46 -> MNXM8 + MNXM1107192 in the cytosol_4. MNXR101439_c4_r, encoded by HLX46_RS04500.
- MNXM735438 + MNXM1107192 -> MNXM732620 + MNXM46 in the cytosol_4. MNXR101715_c4, encoded by HLX46_RS07900.
- MNXM741173 + MNXM46 -> MNXM20 + MNXM1108206 in the cytosol_4. MNXR192556_c4_r, no gene assigned.
- MNXM735438 + MNXM1108206 -> MNXM1 + MNXM732620 + MNXM599 in the cytosol_4. MNXR96094_c4, no gene assigned.
- MNXM1 + MNXM735438 + MNXM738702 + MNXM2787 -> H2O + MNXM5 + MNXM4499 in the cytosol_4. MNXR149638_c4, encoded by HLX46_RS13250.
- MNXM5 + MNXM582 -> MNXM1 + MNXM738702 + MNXM936 in the cytosol_4. MNXR109861_c4, encoded by HLX46_RS12575.
- H2O + MNXM1 + MNXM728258 -> MNXM218 + MNXM728924 in the cytosol_4. MNXR111042_c4, encoded by HLX46_RS11430.
- MNXM1 + MNXM738702 + MNXM737163 -> MNXM5 + MNXM734381 in the cytosol_4. MNXR149945_c4, encoded by HLX46_RS01235 or HLX46_RS01175 or HLX46_RS11440.
- MNXM5 + MNXM732881 -> MNXM1 + MNXM738702 + MNXM310 in the cytosol_4. MNXR145410_c4, encoded by HLX46_RS11905.
- MNXM1 + MNXM738702 + MNXM734746 -> MNXM5 + MNXM731577 in the cytosol_4. MNXR151960_c4, encoded by HLX46_RS11430.
- MNXM5 + MNXM733097 -> MNXM1 + MNXM738702 + MNXM728603 in the cytosol_4. MNXR152666_c4, encoded by (HLX46_RS01000 or HLX46_RS01005 or HLX46_RS01010 or HLX46_RS01045 or HLX46_RS08715 or HLX46_RS11560) and (HLX46_RS01045 or HLX46_RS01920).
- MNXM1 + MNXM733032 + MNXM728269 -> MNXM1102128 + MNXM1136 in the cytosol_4. MNXR135618_c4, encoded by HLX46_RS11430.
- MNXM1 + MNXM9 + MNXM728364 -> MNXM1103285 + MNXM739961 in the cytosol_4. MNXR192222_c4, encoded by HLX46_RS01235 or HLX46_RS01175 or HLX46_RS11440.
- MNXM1103285 + MNXM733602 -> MNXM1104188 + MNXM1107957 in the cytosol_4. MNXR147133_c4_r, encoded by HLX46_RS00550.
- MNXM1104188 + MNXM1107957 -> MNXM1103285 + MNXM733602 in the cytosol_4. MNXR147133_c4, encoded by HLX46_RS11255.
- MNXM733602 + MNXM728743 -> MNXM1107957 + MNXM7606 in the cytosol_4. MNXR148537_c4, no gene assigned.
- MNXM1107957 + MNXM7606 -> MNXM1 + MNXM733602 + MNXM733324 in the cytosol_4. MNXR135291_c4, encoded by HLX46_RS02135.
- MNXM1 + MNXM1104266 + MNXM5523 -> MNXM26 + MNXM738113 in the cytosol_4. MNXR111417_c4, encoded by HLX46_RS01235 or HLX46_RS01175 or HLX46_RS11440.
- MNXM26 + MNXM741175 -> H2O + MNXM817 in the cytosol_4. MNXR95377_c4_r, encoded by HLX46_RS08495.
- H2O + MNXM817 -> MNXM26 + MNXM741175 in the cytosol_4. MNXR95377_c4, encoded by HLX46_RS00205 or HLX46_RS01470 or HLX46_RS01905 or HLX46_RS03685 or HLX46_RS03735 or HLX46_RS03775 or HLX46_RS06485 or HLX46_RS08810 or HLX46_RS13215 or HLX46_RS13285.
- MNXM1 + MNXM26 + MNXM732926 -> MNXM418 + MNXM1094289 in the cytosol_4. MNXR152866_c4_r, encoded by HLX46_RS03825.
- MNXM418 + MNXM1094289 -> MNXM1 + MNXM26 + MNXM732926 in the cytosol_4. MNXR152866_c4, encoded by HLX46_RS01065.
- 2 H2O + MNXM1 + MNXM2709 -> MNXM729302 + MNXM737266 in the cytosol_4. MNXR150090_c4, encoded by HLX46_RS12570.
- MNXM1 + MNXM729302 + MNXM20 + MNXM738702 -> H2O + MNXM741173 + MNXM5 in the cytosol_4. MNXR100086_c4_r, encoded by HLX46_RS03635.
- MNXM5 + MNXM733050 -> MNXM1 + MNXM738702 + MNXM728607 in the cytosol_4. MNXR152676_c4, encoded by (HLX46_RS01000 or HLX46_RS01005 or HLX46_RS01010 or HLX46_RS01045 or HLX46_RS08715 or HLX46_RS11560) and (HLX46_RS01045 or HLX46_RS01920).
- MNXM1 + MNXM6796 -> MNXM6880 in the cytosol_4. MNXR111695_c4, encoded by HLX46_RS01670 or HLX46_RS05290.
- MNXM6880 -> MNXM1 + MNXM6796 in the cytosol_4. MNXR111695_c4_r, encoded by HLX46_RS01045 or HLX46_RS01920.
- MNXM1 + MNXM5463 -> MNXM5339 in the cytosol_4. MNXR111698_c4, encoded by HLX46_RS01670 or HLX46_RS05290.
- MNXM1 + MNXM738702 + MNXM936 -> MNXM5 + MNXM114283 in the cytosol_4. MNXR97489_c4, no gene assigned.
- MNXM5 + MNXM114283 -> MNXM1 + MNXM738702 + MNXM936 in the cytosol_4. MNXR97489_c4_r, encoded by HLX46_RS13350.
- MNXM1 + MNXM738702 + MNXM5959 -> MNXM5 + MNXM5679 in the cytosol_4. MNXR135778_c4, encoded by HLX46_RS01675.
- MNXM5 + MNXM5679 -> MNXM1 + MNXM738702 + MNXM5959 in the cytosol_4. MNXR135778_c4_r, encoded by HLX46_RS00860 or HLX46_RS04225 or HLX46_RS08455 or HLX46_RS10075 or HLX46_RS12845.
- MNXM1 + MNXM738702 + MNXM5960 -> MNXM5 + MNXM1469 in the cytosol_4. MNXR135780_c4, encoded by HLX46_RS01675.
- MNXM5 + MNXM1469 -> MNXM1 + MNXM738702 + MNXM5960 in the cytosol_4. MNXR135780_c4_r, encoded by HLX46_RS05180.
- MNXM1 + MNXM738702 + MNXM728711 -> MNXM5 + MNXM728537 in the cytosol_4. MNXR135782_c4, encoded by HLX46_RS01675.
- MNXM5 + MNXM728726 -> MNXM1 + MNXM738702 + MNXM727386 in the cytosol_4. MNXR152672_c4, encoded by (HLX46_RS01000 or HLX46_RS01005 or HLX46_RS01010 or HLX46_RS01045 or HLX46_RS08715 or HLX46_RS11560) and (HLX46_RS01045 or HLX46_RS01920).
- MNXM1 + MNXM738702 + MNXM5961 -> MNXM5 + MNXM162372 in the cytosol_4. MNXR135784_c4, encoded by HLX46_RS01675.
- MNXM5 + MNXM162372 -> MNXM1 + MNXM738702 + MNXM5961 in the cytosol_4. MNXR135784_c4_r, encoded by HLX46_RS01370 or HLX46_RS03195.
- MNXM1 + MNXM738702 + MNXM5958 -> MNXM5 + MNXM728703 in the cytosol_4. MNXR135788_c4, encoded by HLX46_RS01675.
- MNXM5 + MNXM733306 -> MNXM1 + MNXM738702 + MNXM728599 in the cytosol_4. MNXR152659_c4, encoded by HLX46_RS01045 or HLX46_RS01920.
- MNXM1 + MNXM738702 + MNXM232 -> MNXM5 + MNXM191 in the cytosol_4. MNXR101891_c4, encoded by HLX46_RS13725.
- MNXM5 + MNXM725897 -> MNXM1 + MNXM738702 + MNXM728611 in the cytosol_4. MNXR152680_c4, encoded by (HLX46_RS01000 or HLX46_RS01005 or HLX46_RS01010 or HLX46_RS01045 or HLX46_RS08715 or HLX46_RS11560) and (HLX46_RS01045 or HLX46_RS01920).
- MNXM1 + MNXM1339 + MNXM90476 -> MNXM9 + MNXM1104771 in the cytosol_4. MNXR189861_c4, encoded by HLX46_RS01675.
- MNXM9 + MNXM1104771 -> MNXM1 + MNXM1339 + MNXM90476 in the cytosol_4. MNXR189861_c4_r, encoded by HLX46_RS01860.
- 2 MNXM1 + MNXM9 + MNXM728294 + MNXM1339 -> H2O + MNXM3 + MNXM741486 in the cytosol_4. MNXR146403_c4_r, encoded by HLX46_RS03180 or HLX46_RS06015 or HLX46_RS10975.
- MNXM3 + MNXM90 -> MNXM1 + MNXM40333 + MNXM229 in the cytosol_4. MNXR96702_c4, encoded by HLX46_RS12060.
- MNXM1 + MNXM735438 + MNXM1104352 -> MNXM732620 + MNXM1104783 in the cytosol_4. MNXR152841_c4, encoded by HLX46_RS00860.
- H2O + MNXM1104783 -> MNXM1103315 in the cytosol_4. MNXR190956_c4_r, encoded by HLX46_RS01485 or HLX46_RS04705 or HLX46_RS11495.
- MNXM1103315 -> H2O + MNXM1104783 in the cytosol_4. MNXR190956_c4, encoded by HLX46_RS01675.
- MNXM732620 + MNXM729800 -> 2 H2O + MNXM736417 in the cytosol_4. MNXR103159_c4, encoded by HLX46_RS05610.
- MNXM736417 + MNXM732866 -> MNXM959 in the cytosol_4. MNXR94792_c4, encoded by HLX46_RS03340 or HLX46_RS11115.
- MNXM8 + MNXM736417 + MNXM726899 -> MNXM1 + MNXM10 + MNXM1854 in the cytosol_4. MNXR109469_c4, encoded by HLX46_RS05770.
- MNXM1 + MNXM10 + MNXM736417 -> MNXM8 + MNXM729800 in the cytosol_4. MNXR95708_c4_r, encoded by HLX46_RS11530.
- MNXM8 + MNXM89661 -> MNXM10 + MNXM13 + MNXM20 in the cytosol_4. MNXR100782_c4, encoded by HLX46_RS00205 or HLX46_RS11480 or HLX46_RS12755.
- MNXM1 + MNXM10 + MNXM75 -> MNXM8 + MNXM1108092 in the cytosol_4. MNXR95725_c4_r, encoded by HLX46_RS09200.
- MNXM8 + MNXM1108092 -> MNXM1 + MNXM10 + MNXM75 in the cytosol_4. MNXR95725_c4, encoded by (HLX46_RS06860 or HLX46_RS09200 or HLX46_RS12365) and HLX46_RS06865 and HLX46_RS07740.
- MNXM1 + MNXM10 + MNXM729613 -> MNXM8 + MNXM1104590 in the cytosol_4. MNXR145654_c4_r, encoded by HLX46_RS03370 or HLX46_RS14420.
- MNXM8 + MNXM1104590 -> MNXM1 + MNXM10 + MNXM729613 in the cytosol_4. MNXR145654_c4, encoded by HLX46_RS09200.
- MNXM1 + MNXM10 + MNXM281 -> MNXM8 + MNXM1103936 in the cytosol_4. MNXR190916_c4_r, encoded by HLX46_RS06545.
- MNXM1103936 + MNXM1104518 -> MNXM1102376 + MNXM1103365 in the cytosol_4. MNXR190625_c4_r, encoded by HLX46_RS03060 or HLX46_RS11570.
- MNXM1 + MNXM737340 + MNXM1103365 -> MNXM1104647 in the cytosol_4. MNXR189171_c4_r, encoded by HLX46_RS03340 or HLX46_RS11115.
- MNXM1104647 -> MNXM1 + MNXM737340 + MNXM1103365 in the cytosol_4. MNXR189171_c4, encoded by HLX46_RS08985.
- 2 H2O + MNXM1 + MNXM5613 -> MNXM729302 + MNXM1105732 in the cytosol_4. MNXR145814_c4, encoded by HLX46_RS01130.
- MNXM3 + MNXM1105732 + MNXM89576 -> MNXM1 + MNXM11 + MNXM728294 + MNXM741305 in the cytosol_4. MNXR147981_c4, encoded by HLX46_RS05910.
- 2 MNXM1 + MNXM11 + MNXM728294 + MNXM741236 -> MNXM3 + MNXM142 + MNXM90883 in the cytosol_4. MNXR146548_c4_r, encoded by HLX46_RS12575.
- MNXM142 -> MNXM729302 + MNXM159 in the cytosol_4. MNXR104714_c4, encoded by HLX46_RS02285 or HLX46_RS11990.
- MNXM729302 + MNXM159 + MNXM1093360 -> H2O + MNXM1676 in the cytosol_4. MNXR109104_c4_r, encoded by HLX46_RS00205 or HLX46_RS01905 or HLX46_RS03685 or HLX46_RS03775 or HLX46_RS08810 or HLX46_RS13285.
- H2O + MNXM1676 -> MNXM729302 + MNXM159 + MNXM1093360 in the cytosol_4. MNXR109104_c4, encoded by HLX46_RS00205 or HLX46_RS01905 or HLX46_RS03685 or HLX46_RS03775 or HLX46_RS08810 or HLX46_RS13285.
- MNXM729302 + MNXM159 + MNXM732923 -> H2O + MNXM731932 in the cytosol_4. MNXR104315_c4_r, encoded by HLX46_RS00470.
- H2O + MNXM731932 -> MNXM729302 + MNXM159 + MNXM732923 in the cytosol_4. MNXR104315_c4, encoded by HLX46_RS13350.
- MNXM23 + MNXM729302 + MNXM735173 -> H2O + MNXM927 in the cytosol_4. MNXR96943_c4_r, encoded by HLX46_RS00110.
- H2O + MNXM927 -> MNXM23 + MNXM729302 + MNXM735173 in the cytosol_4. MNXR96943_c4, encoded by ((HLX46_RS00205 or HLX46_RS01235 or HLX46_RS01205 or HLX46_RS01470 or HLX46_RS01905 or HLX46_RS02135 or HLX46_RS03340 or HLX46_RS03370 or HLX46_RS03495 or HLX46_RS03685 or HLX46_RS03735 or HLX46_RS03775 or HLX46_RS04145 or HLX46_RS04150 or HLX46_RS04715 or HLX46_RS05200 or HLX46_RS05385 or HLX46_RS05620 or HLX46_RS05910 or HLX46_RS06110 or HLX46_RS08450 or HLX46_RS08810 or HLX46_RS08905 or HLX46_RS08920 or HLX46_RS11115 or HLX46_RS12495 or HLX46_RS12755 or HLX46_RS12930 or HLX46_RS13215 or HLX46_RS13285 or HLX46_RS14420) and HLX46_RS01115 and (HLX46_RS05350 or HLX46_RS13910) and HLX46_RS07660 and HLX46_RS09090 and HLX46_RS11385) or HLX46_RS08355.
- MNXM23 + MNXM1705 -> MNXM1103847 + MNXM256 in the cytosol_4. MNXR190694_c4_r, encoded by HLX46_RS00205 or HLX46_RS01470 or HLX46_RS01905 or HLX46_RS03685 or HLX46_RS03735 or HLX46_RS03775 or HLX46_RS08810 or HLX46_RS11480 or HLX46_RS12755 or HLX46_RS13215 or HLX46_RS13285.
- MNXM1103847 -> MNXM1638 in the cytosol_4. MNXR188297_c4, encoded by HLX46_RS12570.
- MNXM1638 -> MNXM1103847 in the cytosol_4. MNXR188297_c4_r, encoded by HLX46_RS12575.
- MNXM256 + MNXM730605 -> MNXM1705 + MNXM1024 in the cytosol_4. MNXR145928_c4_r, encoded by HLX46_RS05340 or HLX46_RS13920.
- MNXM3480 + MNXM1024 -> MNXM256 + MNXM735017 in the cytosol_4. MNXR146793_c4, encoded by HLX46_RS11630.
- MNXM256 + MNXM735017 -> MNXM3480 + MNXM1024 in the cytosol_4. MNXR146793_c4_r, encoded by HLX46_RS03370 or HLX46_RS14420.
- MNXM1 + MNXM10 + MNXM1024 -> MNXM8 + MNXM1277 in the cytosol_4. MNXR100066_c4_r, encoded by HLX46_RS03145.
- MNXM8 + MNXM1277 -> MNXM1 + MNXM10 + MNXM1024 in the cytosol_4. MNXR100066_c4, encoded by HLX46_RS01205 or HLX46_RS13445.
- MNXM1 + MNXM10 + MNXM435 -> MNXM8 + MNXM89612 in the cytosol_4. MNXR95709_c4_r, encoded by HLX46_RS12800.
- MNXM8 + MNXM89612 -> MNXM1 + MNXM10 + MNXM435 in the cytosol_4. MNXR95709_c4, encoded by HLX46_RS06545.
- MNXM1 + MNXM10 + MNXM1108073 -> MNXM9 + MNXM8 + MNXM739946 in the cytosol_4. MNXR191943_c4_r, encoded by HLX46_RS01235 or HLX46_RS01175 or HLX46_RS11440.
- MNXM77 + MNXM739946 -> MNXM1106095 in the cytosol_4. MNXR153519_c4_r, encoded by HLX46_RS13860.
- MNXM735090 + MNXM739946 -> MNXM730763 in the cytosol_4. MNXR151536_c4_r, encoded by HLX46_RS03145.
- MNXM737787 + MNXM730763 -> H2O + MNXM741553 + MNXM739946 in the cytosol_4. MNXR146414_c4, encoded by HLX46_RS03190.
- MNXM739946 + MNXM1108350 -> MNXM256 + MNXM186 in the cytosol_4. MNXR110598_c4_r, encoded by HLX46_RS07020.
- MNXM186 -> MNXM145 in the cytosol_4. MNXR104083_c4_r, encoded by HLX46_RS03370 or HLX46_RS14420.
- MNXM145 -> MNXM1104056 in the cytosol_4. MNXR189850_c4_r, encoded by HLX46_RS03445.
- MNXM1104056 + MNXM1108350 -> MNXM256 + MNXM733314 in the cytosol_4. MNXR143595_c4_r, encoded by HLX46_RS11690.
- MNXM256 + MNXM726902 -> MNXM1705 + MNXM159 in the cytosol_4. MNXR151559_c4_r, encoded by HLX46_RS00205 or HLX46_RS01470 or HLX46_RS01905 or HLX46_RS03685 or HLX46_RS03735 or HLX46_RS03775 or HLX46_RS08810 or HLX46_RS11480 or HLX46_RS12755 or HLX46_RS13215 or HLX46_RS13285.
- MNXM3 + MNXM733314 -> MNXM1 + MNXM40333 + MNXM507505 in the cytosol_4. MNXR145949_c4, encoded by HLX46_RS07380.
- H2O + MNXM1 + MNXM1099 -> MNXM729302 + MNXM1178 in the cytosol_4. MNXR112805_c4, encoded by HLX46_RS12205 or HLX46_RS12295.